blankName (saracardoso/Metabolic_Models): Glycosylphosphatidylinositol (GPI)-anchor biosynthesis
Organism: Homo sapiens
29 reactions and 25 genes.

1. MAR08379, EC 2.4.1.198
   PI pool + UDP-N-acetylglucosamine → H+ + N-acetyl-D-glucosaminylphosphatidylinositol + UDP  (cytosol)
   Genes: (PIGQ and PIGH and PIGC and PIGA) or HERC3 or PYURF or PIGP or PIGY

2. MAR08380, EC 3.5.1.89
   H2O + N-acetyl-D-glucosaminylphosphatidylinositol → 6-(alpha-D-glucosaminyl)-1-phosphatidyl-1D-myo-inositol + acetate  (cytosol)
   Genes: PIGL

3. MAR08381, EC 2.3.-.-
   6-(alpha-D-glucosaminyl)-1-phosphatidyl-1D-myo-inositol + palmitoyl-CoA → CoA + glucosaminyl-acylphosphatidylinositol  (cytosol)
   Genes: PIGW

4. MAR07185, EC 2.4.1.198
   PI pool + UDP-N-acetylglucosamine → H+ + N-acetyl-D-glucosaminylphosphatidylinositol + UDP  (endoplasmic reticulum)
   Genes: (PIGQ and PIGH and PIGC and PIGA) or HERC3 or PYURF or PIGP or PIGY

5. MAR07186, EC 3.5.1.89
   H2O + N-acetyl-D-glucosaminylphosphatidylinositol → 6-(alpha-D-glucosaminyl)-1-phosphatidyl-1D-myo-inositol + acetate  (endoplasmic reticulum)
   Genes: PIGL

6. MAR07187, EC 2.3.-.-
   6-(alpha-D-glucosaminyl)-1-phosphatidyl-1D-myo-inositol + palmitoyl-CoA → CoA + glucosaminyl-acylphosphatidylinositol  (endoplasmic reticulum)
   Genes: PIGW

7. MAR08383, EC 2.4.1.-
   dolichyl-phosphate-D-mannose + glucosaminyl-acylphosphatidylinositol → dolichyl-phosphate + H+ + mgacpail heparan sulfate  (endoplasmic reticulum)
   Genes: PIGM and PIGX

8. MAR08384, EC 2.4.1.-
   dolichyl-phosphate-D-mannose + mgacpail heparan sulfate → dolichyl-phosphate + H+ + m2gacpail heparan sulfate  (endoplasmic reticulum)
   Genes: PIGV

9. MAR08385, EC 2.4.1.-
   dolichyl-phosphate-D-mannose + m2gacpail heparan sulfate → dolichyl-phosphate + H+ + m3gacpail heparan sulfate  (endoplasmic reticulum)
   Genes: PIGB

10. MAR08393
   m3gacpail heparan sulfate + PE-LD pool → 1,2-diacylglycerol-LD-PE pool + em3gacpail heparan sulfate  (endoplasmic reticulum)
   Genes: PIGF or PIGO or PIGG

11. MAR08395
   em3gacpail heparan sulfate + PE-LD pool → 1,2-diacylglycerol-LD-PE pool + emem2gacpail heparan sulfate  (endoplasmic reticulum)
   Genes: PIGF or PIGG

12. MAR08399, EC 2.7.-.-
   emem2gacpail heparan sulfate + PE-LD pool → 1,2-diacylglycerol-LD-PE pool + gpi heparan sulfate  (endoplasmic reticulum)
   Genes: PIGN

13. MAR08404
   glycophosphatidylinositol-(GPI)-anchored-protein-precursor + gpi heparan sulfate → gpi_prot heparan sulfate + gpi_sig  (endoplasmic reticulum)
   Genes: PIGS and PIGU and PIGT and PIGK and GPAA1

14. MAR08405, EC 3.1.-.-
   gpi_prot heparan sulfate + H2O → dgpi_prot heparan sulfate + H+ + palmitate  (endoplasmic reticulum)
   Genes: PGAP1

15. MAR08397, EC 2.7.-.-
   em3gacpail heparan sulfate + PE-LD pool → 1,2-diacylglycerol-LD-PE pool + em2emgacpail heparan sulfate  (endoplasmic reticulum)
   Genes: PIGN Closed in the default model.

16. MAR08390, EC 2.4.1.-
   dolichyl-phosphate-D-mannose + em2emgacpail heparan sulfate → dolichyl-phosphate + H+ + mem2emgacpail heparan sulfate  (endoplasmic reticulum)
   Genes: PIGZ Closed in the default model.

17. MAR08407
   glycophosphatidylinositol-(GPI)-anchored-protein-precursor + mem2emgacpail heparan sulfate → gpi_sig + mem2emgacpail_prot heparan sulfate  (endoplasmic reticulum)
   Genes: PIGS and PIGU and PIGT and PIGK and GPAA1

18. MAR08398
   em2emgacpail heparan sulfate + PE-LD pool → 1,2-diacylglycerol-LD-PE pool + gpi heparan sulfate  (endoplasmic reticulum)
   Genes: PIGF or PIGG

19. MAR08402
   em2emgacpail heparan sulfate + glycophosphatidylinositol-(GPI)-anchored-protein-precursor → em2emgacpail_prot heparan sulfate + gpi_sig  (endoplasmic reticulum)
   Genes: PIGS and PIGU and PIGT and PIGK and GPAA1

20. MAR08403, EC 3.1.-.-
   em2emgacpail_prot heparan sulfate + H2O → dem2emgacpail_prot heparan sulfate + H+ + palmitate  (endoplasmic reticulum)
   Genes: PGAP1

21. MAR08394, EC 2.7.-.-
   m3gacpail heparan sulfate + PE-LD pool → 1,2-diacylglycerol-LD-PE pool + m2emgacpail heparan sulfate  (endoplasmic reticulum)
   Genes: PIGN

22. MAR08389, EC 2.4.1.-
   dolichyl-phosphate-D-mannose + m2emgacpail heparan sulfate → dolichyl-phosphate + H+ + m3emgacpail heparan sulfate  (endoplasmic reticulum)
   Genes: PIGZ

23. MAR08401
   m3emgacpail heparan sulfate + PE-LD pool → 1,2-diacylglycerol-LD-PE pool + mem2emgacpail heparan sulfate  (endoplasmic reticulum)
   Genes: PIGF or PIGO or PIGG

24. MAR08396
   m2emgacpail heparan sulfate + PE-LD pool → 1,2-diacylglycerol-LD-PE pool + em2emgacpail heparan sulfate  (endoplasmic reticulum)
   Genes: PIGF or PIGO or PIGG

25. MAR08406
   glycophosphatidylinositol-(GPI)-anchored-protein-precursor + m3gacpail heparan sulfate → gpi_sig + m3gacpail_prot heparan sulfate  (endoplasmic reticulum)
   Genes: PIGS and PIGU and PIGT and PIGK and GPAA1

26. MAR08392, EC 2.7.-.-
   m2gacpail heparan sulfate + PE-LD pool → 1,2-diacylglycerol-LD-PE pool + memgacpail heparan sulfate  (endoplasmic reticulum)
   Genes: PIGN Closed in the default model.

27. MAR08388, EC 2.4.1.-
   dolichyl-phosphate-D-mannose + memgacpail heparan sulfate → dolichyl-phosphate + H+ + m2emgacpail heparan sulfate  (endoplasmic reticulum)
   Genes: PIGB

28. MAR08391, EC 2.7.-.-
   mgacpail heparan sulfate + PE-LD pool → 1,2-diacylglycerol-LD-PE pool + emgacpail heparan sulfate  (endoplasmic reticulum)
   Genes: PIGN

29. MAR08387, EC 2.4.1.-
   dolichyl-phosphate-D-mannose + emgacpail heparan sulfate → dolichyl-phosphate + H+ + memgacpail heparan sulfate  (endoplasmic reticulum)
   Genes: PIGV